AGORA2 Enterococcus faecalis SF6375: Transport, extracellular (part 1 of 2)
Organism: Enterococcus faecalis SF6375
178 reactions and 195 genes.

reaction | equation | compartment | EC | gene rule | PMID
15DAPt: 1,5-Diaminopentane (cadaverine) export | 1,5-Diaminopentane [cytosol] => 1,5-Diaminopentane [extracellular space] | several | - | - | -
2OBUTt2r: 2-Oxobutanoate transport via proton symport, reversible | 2-Oxobutanoate [extracellular space] + H+ [extracellular space] <=> 2-Oxobutanoate [cytosol] + H+ [cytosol] | several | - | - | -
4ABZt2: 4-aminobenzoic acid transport via proton symport | 4-Aminobenzoate [extracellular space] + H+ [extracellular space] => 4-Aminobenzoate [cytosol] + H+ [cytosol] | several | - | - | -
5FURAt: 5-Fluorouracil transport via Faciliated Diffusion | 5-Fluorouracil [extracellular space] <=> 5-Fluorouracil [cytosol] | several | - | - | -
ACALDt: Acetaldehyde Reversible Transport | Acetaldehyde [extracellular space] <=> Acetaldehyde [cytosol] | several | - | - | -
ACGAMt2: N-acetylglucosamine transport via proton symport irreversible | N-acetyl-D-glucosamine [extracellular space] + H+ [extracellular space] => N-acetyl-D-glucosamine [cytosol] + H+ [cytosol] | several | - | - | -
ACGApts: N-Acetyl-D-glucosamine transport via PEP:Pyr PTS | N-acetyl-D-glucosamine [extracellular space] + Phosphoenolpyruvate [cytosol] => N-acetyl-D-glucosamine 6-phosphate(2-) [cytosol] + Pyruvate [cytosol] | several | 2.7.1.69 | WM1_RS06655 and unknown gene and (WM1_RS17480 or WM1_RS17485 or WM1_RS10620) and (WM1_RS10620 or WM1_RS17485 or WM1_RS17480) | -
PYRt2r: Transport of Pyruvate Reversible via Proton Symport | H+ [extracellular space] + Pyruvate [extracellular space] <=> H+ [cytosol] + Pyruvate [cytosol] | several | - | - | -
ACTNdiff: R acetoin diffusion | (R)-Acetoin [extracellular space] <=> (R)-Acetoin [cytosol] | several | - | - | -
ACtr: acetate transporter | Acetate [extracellular space] <=> Acetate [cytosol] | several | - | - | -
ADEt2: adenine transport in via proton symport | Adenine [extracellular space] + H+ [extracellular space] => Adenine [cytosol] + H+ [cytosol] | several | - | - | -
ADNCNT3tc: Adenosine Transport Cnt3 | Adenosine [extracellular space] + H+ [extracellular space] <=> Adenosine [cytosol] + H+ [cytosol] | several | - | - | -
ADOCBLabc: Adenosylcobalamin transport via ABC system | Adenosylcobalamin [extracellular space] + ATP [cytosol] + H2O [cytosol] => Adenosylcobalamin [cytosol] + ADP [cytosol] + H+ [cytosol] + phosphate [cytosol] | several | - | 1169280.3.1364_56.peg or 1169280.3.1365_55.peg | -
ALAASPabc: L-alanyl-L-aspartate transport via ABC system | L-alanyl-L-aspartate [extracellular space] + ATP [cytosol] + H2O [cytosol] => ADP [cytosol] + L-alanyl-L-aspartate [cytosol] + H+ [cytosol] + phosphate [cytosol] | several | - | (WM1_RS18810 or WM1_RS07630) or (WM1_RS18800 or WM1_RS07620) or (WM1_RS07625 or WM1_RS18815) or (WM1_RS11950 or WM1_RS18715 or WM1_RS07190 or WM1_RS07605 or WM1_RS04970 or WM1_RS18795 or WM1_RS15630 or WM1_RS18525) | -
ALAGLNabc: L-alanyl-L-glutamine transport via ABC system | L-alanyl-L-glutamine [extracellular space] + ATP [cytosol] + H2O [cytosol] => ADP [cytosol] + L-alanyl-L-glutamine [cytosol] + H+ [cytosol] + phosphate [cytosol] | several | - | (WM1_RS07630 or WM1_RS18810) or (WM1_RS18800 or WM1_RS07620) or (WM1_RS07625 or WM1_RS18815) or (WM1_RS07605 or WM1_RS04970 or WM1_RS18525 or WM1_RS15630 or WM1_RS18795 or WM1_RS07190 or WM1_RS18715 or WM1_RS11950) | -
ALAGLUabc: L-alanyl-L-glutamate transport via ABC system | L-alanyl-L-glutamate [extracellular space] + ATP [cytosol] + H2O [cytosol] => ADP [cytosol] + L-alanyl-L-glutamate [cytosol] + H+ [cytosol] + phosphate [cytosol] | several | - | (WM1_RS07630 or WM1_RS18810) or (WM1_RS07620 or WM1_RS18800) or (WM1_RS07625 or WM1_RS18815) or (WM1_RS11950 or WM1_RS18715 or WM1_RS07190 or WM1_RS15630 or WM1_RS18795 or WM1_RS18525 or WM1_RS07605 or WM1_RS04970) | -
ALAGLYabc: L-alanylglycine transport via ABC system | L-alanylglycine [extracellular space] + ATP [cytosol] + H2O [cytosol] => ADP [cytosol] + L-alanylglycine [cytosol] + H+ [cytosol] + phosphate [cytosol] | several | - | (WM1_RS07630 or WM1_RS18810) or (WM1_RS07620 or WM1_RS18800) or (WM1_RS07625 or WM1_RS18815) or (WM1_RS11950 or WM1_RS18715 or WM1_RS07190 or WM1_RS07605 or WM1_RS04970 or WM1_RS15630 or WM1_RS18795 or WM1_RS18525) | -
ALAHISabc: L-alanyl-L-histidine transport via ABC system | L-alanyl-L-histidine [extracellular space] + ATP [cytosol] + H2O [cytosol] => ADP [cytosol] + L-alanyl-L-histidine [cytosol] + H+ [cytosol] + phosphate [cytosol] | several | - | (WM1_RS07630 or WM1_RS18810) or (WM1_RS07620 or WM1_RS18800) or (WM1_RS18815 or WM1_RS07625) or (WM1_RS07190 or WM1_RS11950 or WM1_RS18715 or WM1_RS18525 or WM1_RS18795 or WM1_RS15630 or WM1_RS07605 or WM1_RS04970) | -
ALALEUabc: L-alanyl-L-leucine transport via ABC system | L-alanyl-L-leucine [extracellular space] + ATP [cytosol] + H2O [cytosol] => ADP [cytosol] + L-alanyl-L-leucine [cytosol] + H+ [cytosol] + phosphate [cytosol] | several | - | (WM1_RS07630 or WM1_RS18810) or (WM1_RS07620 or WM1_RS18800) or (WM1_RS07625 or WM1_RS18815) or (WM1_RS11950 or WM1_RS18715 or WM1_RS07190 or WM1_RS07605 or WM1_RS04970 or WM1_RS15630 or WM1_RS18795 or WM1_RS18525) | -
ALAPAT4te: Transport of Alanine via Pat4 | L-alanine [extracellular space] <=> L-alanine [cytosol] | several | - | 1169280.3.908.peg | -
ALATHRabc: L-alanyl-L-threonine transport via ABC system | L-alanyl-L-threonine [extracellular space] + ATP [cytosol] + H2O [cytosol] => ADP [cytosol] + L-alanyl-L-threonine [cytosol] + H+ [cytosol] + phosphate [cytosol] | several | - | (WM1_RS18810 or WM1_RS07630) or (WM1_RS07620 or WM1_RS18800) or (WM1_RS07625 or WM1_RS18815) or (WM1_RS11950 or WM1_RS18715 or WM1_RS07190 or WM1_RS15630 or WM1_RS18795 or WM1_RS18525 or WM1_RS04970 or WM1_RS07605) | -
ALLTNt2r: Allatoin transport in via proton symport | Allantoin [extracellular space] + H+ [extracellular space] <=> Allantoin [cytosol] + H+ [cytosol] | several | - | WM1_RS19805 or WM1_RS18290 | -
ARBTpts: arbutin transport via PEP:Pyr PTS | Arbutin [extracellular space] + Phosphoenolpyruvate [cytosol] => Arbutin 6-phosphate [cytosol] + Pyruvate [cytosol] | several | - | WM1_RS06655 and (WM1_RS11075 or WM1_RS17290 or WM1_RS14695) and (WM1_RS17290 or WM1_RS11075 or WM1_RS14695) and (WM1_RS14695 or WM1_RS11075 or WM1_RS17290) and unknown gene | -
ARBabc: L-arabinose transport via ABC system | L-arabinose [extracellular space] + ATP [cytosol] + H2O [cytosol] => ADP [cytosol] + L-arabinose [cytosol] + H+ [cytosol] + phosphate [cytosol] | several | 3.6.3.17 | (WM1_RS13580 and WM1_RS13585 and WM1_RS13590) or WM1_RS07760 | -
ARGabc: L-arginine transport via ABC system | L-arginine [extracellular space] + ATP [cytosol] + H2O [cytosol] => ADP [cytosol] + L-arginine [cytosol] + H+ [cytosol] + phosphate [cytosol] | several | 3.6.3.21 | 1169280.3.645_30.peg | -
r1667: Y+Lat2 Utilized Transport | L-arginine [extracellular space] + Ornithine [cytosol] <=> L-arginine [cytosol] + Ornithine [extracellular space] | several | - | 1169280.3.161.peg | -
ARGt2: L arginine transport in via proton symport | L-arginine [extracellular space] + H+ [extracellular space] => L-arginine [cytosol] + H+ [cytosol] | several | - | - | -
ARSENBabc: arsenobetaine transport in via ABC system | Arsenobetaine [extracellular space] + ATP [cytosol] + H2O [cytosol] => ADP [cytosol] + Arsenobetaine [cytosol] + H+ [cytosol] + phosphate [cytosol] | several | - | WM1_RS14890 and WM1_RS14885 and WM1_RS14890 | -
ASNt2r: L-asparagine reversible transport via proton symport | L-asparagine [extracellular space] + H+ [extracellular space] <=> L-asparagine [cytosol] + H+ [cytosol] | several | - | - | -
ASPt2r: L-aspartate reversible transport via proton symport | L-aspartate [extracellular space] + H+ [extracellular space] <=> L-aspartate [cytosol] + H+ [cytosol] | several | - | - | -
CAt4i: Calcium transport via proton antiport, irreversible | calcium(2+) [extracellular space] + H+ [cytosol] => calcium(2+) [cytosol] + H+ [extracellular space] | several | - | - | -
CBL1abc: Cob(1)alamin transport via ABC system | ATP [cytosol] + Cob(I)alamin [extracellular space] + H2O [cytosol] => ADP [cytosol] + Cob(I)alamin [cytosol] + H+ [cytosol] + phosphate [cytosol] | several | 3.6.3.33 | unknown gene and WM1_RS11225 and WM1_RS11220 and WM1_RS11230 | -
CBL2abc: Cob(II)alamin transport via ABC system | ATP [cytosol] + Cob(II)alamin [extracellular space] + H2O [cytosol] => ADP [cytosol] + Cob(II)alamin [cytosol] + H+ [cytosol] + phosphate [cytosol] | several | - | WM1_RS11230 and WM1_RS11225 and WM1_RS11220 | -
CD2abc1: cadmium transport out via ABC system | ATP [cytosol] + Cadmium [cytosol] + H2O [cytosol] => ADP [cytosol] + Cadmium [extracellular space] + H+ [cytosol] + phosphate [cytosol] | several | 3.6.3.3, 3.6.3.46 | WM1_RS14815 or WM1_RS17155 or WM1_RS06880 or WM1_RS10405 or WM1_RS07450 | -
CELBpts: cellobiose transport via PEPPyr PTS | cellobiose [extracellular space] + Phosphoenolpyruvate [cytosol] => 6-Phospho-beta-D-glucosyl-(1,4)-D-glucose [cytosol] + Pyruvate [cytosol] | several | - | ((WM1_RS08415 or WM1_RS10710 or WM1_RS17180 or WM1_RS09210 or WM1_RS12120 or WM1_RS07270 or WM1_RS08445) and WM1_RS08440) or (WM1_RS08435 or WM1_RS11845 or WM1_RS08410 or WM1_RS09205) | -
CGLYabc: L-cysteinylglycine transport via ABC system | ATP [cytosol] + L-cysteinylglycine [extracellular space] + H2O [cytosol] => ADP [cytosol] + L-cysteinylglycine [cytosol] + H+ [cytosol] + phosphate [cytosol] | several | - | (WM1_RS18810 or WM1_RS07630) or (WM1_RS18800 or WM1_RS07620) or (WM1_RS07625 or WM1_RS18815) or (WM1_RS18715 or WM1_RS11950 or WM1_RS07190 or WM1_RS18795 or WM1_RS15630 or WM1_RS18525 or WM1_RS04970 or WM1_RS07605) | -
CHLabc: choline transport via ABC system | ATP [cytosol] + Choline [extracellular space] + H2O [cytosol] => ADP [cytosol] + Choline [cytosol] + H+ [cytosol] + phosphate [cytosol] | several | - | WM1_RS07400 and WM1_RS07410 and WM1_RS07405 and WM1_RS07415 | -
CHOLabc: Choline ABC transport | ATP [cytosol] + Choline sulfate [extracellular space] + H2O [cytosol] => ADP [cytosol] + Choline sulfate [cytosol] + H+ [cytosol] + phosphate [cytosol] | several | - | WM1_RS07405 and WM1_RS07410 and WM1_RS07400 and WM1_RS07415 | -
CITt2: citrate transport in via proton symport | Citrate [extracellular space] + H+ [extracellular space] => Citrate [cytosol] + H+ [cytosol] | several | - | - | -
CO2t: CO2 Transporter via Diffusion | CO2 [extracellular space] <=> CO2 [cytosol] | several | - | - | -
COBALTt5: cobalt transport in/out via permease (no H+) | Co2+ [cytosol] <=> Co2+ [extracellular space] | several | - | WM1_RS08285 | -
CRNabc: L-carnitine transport via ABC system | ATP [cytosol] + L-Carnitine [extracellular space] + H2O [cytosol] => ADP [cytosol] + L-Carnitine [cytosol] + H+ [cytosol] + phosphate [cytosol] | several | - | WM1_RS07405 and WM1_RS07410 and WM1_RS07400 and WM1_RS07415 | -
CSNt2: cytosine transport in via proton symport | cytosine [extracellular space] + H+ [extracellular space] => cytosine [cytosol] + H+ [cytosol] | several | - | WM1_RS19805 | -
CTBTabc: Crotono-betaine ABC transport | ATP [cytosol] + crotonobetaine [extracellular space] + H2O [cytosol] => ADP [cytosol] + crotonobetaine [cytosol] + H+ [cytosol] + phosphate [cytosol] | several | - | WM1_RS14885 and WM1_RS14890 and WM1_RS14890 | -
CYSt2r: L-cysteine reversible transport via proton symport | L-cysteine [extracellular space] + H+ [extracellular space] <=> L-cysteine [cytosol] + H+ [cytosol] | several | - | - | -
DFDCYTDabc: Gemcitabine (2,2-difluorodeoxycytidine) Purine nucleoside ABC transporter | ATP [cytosol] + Gemcitabine [extracellular space] + H2O [cytosol] => ADP [cytosol] + Gemcitabine [cytosol] + H+ [cytosol] + phosphate [cytosol] | several | - | 1169280.3.210_22.peg or 1169280.3.211_22.peg or 1169280.3.212_23.peg or 1169280.3.213_24.peg or 1169280.3.214_25.peg | -
DFDURIte: 2,2-Difluorodeoxyuridine export | 2,2-Difluorodeoxyuridine [cytosol] => 2,2-Difluorodeoxyuridine [extracellular space] | several | - | 1169280.3.210_22.peg or 1169280.3.211_22.peg or 1169280.3.212_23.peg or 1169280.3.213_24.peg or 1169280.3.214_25.peg | -
DOPA34DHPHEt: L-Dopa/Dopamine antiport | L-dopa [extracellular space] + Dopamine [cytosol] <=> L-dopa [cytosol] + Dopamine [extracellular space] | several | - | 1169280.3.374.peg | -
DOPA34DHPHEt6: L-Dopa/Dopamine antiport via Na+ and proton | L-dopa [extracellular space] + Dopamine [cytosol] + H+ [cytosol] + Sodium [extracellular space] <=> L-dopa [cytosol] + Dopamine [extracellular space] + H+ [extracellular space] + Sodium [cytosol] | several | - | 1169280.3.375.peg | -
DRIBabc: Deoxyribose transport via ABC system | ATP [cytosol] + 2-deoxy-D-ribose [extracellular space] + H2O [cytosol] => ADP [cytosol] + 2-deoxy-D-ribose [cytosol] + H+ [cytosol] + phosphate [cytosol] | several | - | WM1_RS16400 and unknown genes | -
D_LACt2: D-Lactate Transport via Proton Symport | H+ [extracellular space] + D-lactate [extracellular space] <=> H+ [cytosol] + D-lactate [cytosol] | several | - | - | -
ETHAt2: Ethanolamine transport in via proton symport | Ethanolamine [extracellular space] + H+ [extracellular space] => Ethanolamine [cytosol] + H+ [cytosol] | several | - | WM1_RS11130 | -
ETOHt2r: ethanol reversible transport via proton symport | Ethanol [extracellular space] + H+ [extracellular space] <=> Ethanol [cytosol] + H+ [cytosol] | several | - | - | -
FCSNt: 5-fluorocytosine transport via Faciliated Diffusion | 5-Fluorocytosine [extracellular space] <=> 5-Fluorocytosine [cytosol] | several | - | - | -
FE2abc: iron (II) transport via ABC system | ATP [cytosol] + Fe2+ [extracellular space] + H2O [cytosol] => ADP [cytosol] + Fe2+ [cytosol] + H+ [cytosol] + phosphate [cytosol] | several | - | WM1_RS16575 | -
FE3abc: iron (III) transport via ABC system | ATP [cytosol] + Fe3+ [extracellular space] + H2O [cytosol] => ADP [cytosol] + Fe3+ [cytosol] + H+ [cytosol] + phosphate [cytosol] | several | 3.6.3.30 | - | -
FECRMabc: Ferrichrome transport via ABC module | ATP [cytosol] + Ferrichrome [extracellular space] + H2O [cytosol] => ADP [cytosol] + Ferrichrome [cytosol] + H+ [cytosol] + phosphate [cytosol] | several | - | ((WM1_RS18730 or WM1_RS18735) and WM1_RS18720 and WM1_RS18725) or (unknown gene and WM1_RS05495 and unknown genes | -
FOLABCCte: Folate Transport by ABCa11 | ATP [cytosol] + Folate [cytosol] + H2O [cytosol] => ADP [cytosol] + Folate [extracellular space] + H+ [cytosol] + phosphate [cytosol] | several | - | 1169280.3.690_25.peg | -
FOLte: Folate secretion | Folate [cytosol] => Folate [extracellular space] | several | - | - | -
FORt2r: formate transport in via proton symport | Formate [extracellular space] + H+ [extracellular space] <=> Formate [cytosol] + H+ [cytosol] | several | - | WM1_RS18665 | -
FRUpts: D-fructose transport via PEP:Pyr PTS | D-Fructose [extracellular space] + Phosphoenolpyruvate [cytosol] => D-Fructose 1-phosphate [cytosol] + Pyruvate [cytosol] | several | - | unknown gene and (WM1_RS10635 or WM1_RS10645 or WM1_RS06685) and (WM1_RS10640 or WM1_RS10645 or WM1_RS06685 or WM1_RS10635) and WM1_RS06655 and (WM1_RS10635 or WM1_RS06685 or WM1_RS10645) | -
FRUt1r: Transport of D-Fructose via Uniport | D-Fructose [extracellular space] <=> D-Fructose [cytosol] | several | - | - | -
GALTpts: Galactitol transport via PEP:Pyr PTS | galactitol [extracellular space] + Phosphoenolpyruvate [cytosol] => Galactitol 1-phosphate [cytosol] + Pyruvate [cytosol] | several | - | unknown gene and (WM1_RS15015 or WM1_RS14980 or WM1_RS14945) and (WM1_RS14955 or WM1_RS14970 or WM1_RS15020) and (WM1_RS15010 or WM1_RS14950) and WM1_RS06655 | -
GALabc: D-galactose transport via ABC system | ATP [cytosol] + D-Galactose [extracellular space] + H2O [cytosol] => ADP [cytosol] + D-Galactose [cytosol] + H+ [cytosol] + phosphate [cytosol] | several | 3.6.3.17 | - | -
GALt1r: Galactose Transport (Uniport) | D-Galactose [extracellular space] <=> D-Galactose [cytosol] | several | - | - | -
GAMpts: D-glucosamine transport via PEP:Pyr PTS | D-Glucosamine [extracellular space] + Phosphoenolpyruvate [cytosol] => D-Glucosamine 6-phosphate [cytosol] + Pyruvate [cytosol] | several | - | unknown gene and WM1_RS06655 | -
GBBTNabc: gbbtn[c] ABC transport | ATP [cytosol] + gamma-butyrobetaine [extracellular space] + H2O [cytosol] => ADP [cytosol] + gamma-butyrobetaine [cytosol] + H+ [cytosol] + phosphate [cytosol] | several | - | WM1_RS14890 and WM1_RS14885 and WM1_RS14890 | -
GLCNt2r: D-gluconate transport via proton symport, reversible | D-gluconate [extracellular space] + H+ [extracellular space] <=> D-gluconate [cytosol] + H+ [cytosol] | several | - | - | -
GLCabc: D-glucose transport via ABC system | ATP [cytosol] + D-glucose [extracellular space] + H2O [cytosol] => ADP [cytosol] + D-glucose [cytosol] + H+ [cytosol] + phosphate [cytosol] | several | 3.6.3.17 | (WM1_RS13580 and WM1_RS13585 and WM1_RS13590) or WM1_RS07760 | -
GLCpts: D-glucose transport via PEP:Pyr PTS | D-glucose [extracellular space] + Phosphoenolpyruvate [cytosol] => D-Glucose 6-phosphate [cytosol] + Pyruvate [cytosol] | several | - | unknown genes and WM1_RS14165) or unknown genes and WM1_RS06655 and WM1_RS14165 and unknown gene) or ((WM1_RS04810 or WM1_RS07855) and (WM1_RS04810 or WM1_RS07855)) | -
GLNabc: L-glutamine transport via ABC system | ATP [cytosol] + L-glutamine [extracellular space] + H2O [cytosol] => ADP [cytosol] + L-glutamine [cytosol] + H+ [cytosol] + phosphate [cytosol] | several | 3.6.3.21 | 1169280.3.1397_24.peg | -
GLUt2r: L-glutamate transport via proton symport, reversible | L-glutamate [extracellular space] + H+ [extracellular space] <=> L-glutamate [cytosol] + H+ [cytosol] | several | - | WM1_RS17005 | -
GLYASNabc: Glycyl-L-asparagine transport via ABC system | ATP [cytosol] + Glycyl-L-asparagine [extracellular space] + H2O [cytosol] => ADP [cytosol] + Glycyl-L-asparagine [cytosol] + H+ [cytosol] + phosphate [cytosol] | several | - | (WM1_RS18810 or WM1_RS07630) or (WM1_RS07620 or WM1_RS18800) or (WM1_RS07625 or WM1_RS18815) or (WM1_RS07605 or WM1_RS04970 or WM1_RS18795 or WM1_RS15630 or WM1_RS18525 or WM1_RS18715 or WM1_RS11950 or WM1_RS07190) | -
GLYASPabc: Glycyl-L-aspartate transport via ABC system | ATP [cytosol] + Glycyl-L-aspartate [extracellular space] + H2O [cytosol] => ADP [cytosol] + Glycyl-L-aspartate [cytosol] + H+ [cytosol] + phosphate [cytosol] | several | - | (WM1_RS07630 or WM1_RS18810) or (WM1_RS18800 or WM1_RS07620) or (WM1_RS07625 or WM1_RS18815) or (WM1_RS18715 or WM1_RS11950 or WM1_RS07190 or WM1_RS04970 or WM1_RS07605 or WM1_RS15630 or WM1_RS18795 or WM1_RS18525) | -
GLYBabc: Glycine betaine transport via ABC system | ATP [cytosol] + glycine betaine [extracellular space] + H2O [cytosol] => ADP [cytosol] + glycine betaine [cytosol] + H+ [cytosol] + phosphate [cytosol] | several | - | (WM1_RS14885 and WM1_RS14890 and WM1_RS14890) or WM1_RS06435 or WM1_RS06440 or WM1_RS14885 | -
GLYCYSabc: Gly-Cys ABC transporter | ATP [cytosol] + Gly-Cys [extracellular space] + H2O [cytosol] => ADP [cytosol] + Gly-Cys [cytosol] + H+ [cytosol] + phosphate [cytosol] | several | - | (WM1_RS18810 or WM1_RS07630) or (WM1_RS07620 or WM1_RS18800) or (WM1_RS18815 or WM1_RS07625) or (WM1_RS18715 or WM1_RS11950 or WM1_RS07190 or WM1_RS04970 or WM1_RS07605 or WM1_RS18795 or WM1_RS15630 or WM1_RS18525) | -
GLYCt: Glycerol Transport via Channel | Glycerol [cytosol] <=> Glycerol [extracellular space] | several | - | WM1_RS12465 | -
GLYGLNabc: Glycyl-L-glutamine transport via ABC system | ATP [cytosol] + Glycyl-L-glutamine [extracellular space] + H2O [cytosol] => ADP [cytosol] + Glycyl-L-glutamine [cytosol] + H+ [cytosol] + phosphate [cytosol] | several | - | (WM1_RS18810 or WM1_RS07630) or (WM1_RS18800 or WM1_RS07620) or (WM1_RS18815 or WM1_RS07625) or (WM1_RS11950 or WM1_RS18715 or WM1_RS07190 or WM1_RS07605 or WM1_RS04970 or WM1_RS15630 or WM1_RS18795 or WM1_RS18525) | -
GLYGLUabc: Glycyl-L-glutamate transport via ABC system | ATP [cytosol] + Glycyl-L-glutamate [extracellular space] + H2O [cytosol] => ADP [cytosol] + Glycyl-L-glutamate [cytosol] + H+ [cytosol] + phosphate [cytosol] | several | - | (WM1_RS07630 or WM1_RS18810) or (WM1_RS18800 or WM1_RS07620) or (WM1_RS07625 or WM1_RS18815) or (WM1_RS18525 or WM1_RS15630 or WM1_RS18795 or WM1_RS07605 or WM1_RS04970 or WM1_RS07190 or WM1_RS11950 or WM1_RS18715) | -
GLYLEUPEPT1tc: Transport of Glycylleucine by the Apical Pept1 Amino Acid Transporters | Glycylleucine [extracellular space] + H+ [extracellular space] => Glycylleucine [cytosol] + H+ [cytosol] | several | - | (WM1_RS18810 or WM1_RS07630) or (WM1_RS07620 or WM1_RS18800) or (WM1_RS18815 or WM1_RS07625) or (WM1_RS07190 or WM1_RS11950 or WM1_RS18715 or WM1_RS07605 or WM1_RS04970 or WM1_RS18525 or WM1_RS15630 or WM1_RS18795) | -
GLYMETabc: Glycyl-L-methionine transport via ABC system | ATP [cytosol] + Glycyl-L-methionine [extracellular space] + H2O [cytosol] => ADP [cytosol] + Glycyl-L-methionine [cytosol] + H+ [cytosol] + phosphate [cytosol] | several | - | (WM1_RS18810 or WM1_RS07630) or (WM1_RS07620 or WM1_RS18800) or (WM1_RS07625 or WM1_RS18815) or (WM1_RS07190 or WM1_RS18715 or WM1_RS11950 or WM1_RS18525 or WM1_RS18795 or WM1_RS15630 or WM1_RS07605 or WM1_RS04970) | -
GLYPHEabc: Glycyl-L-phenylalanine transport via ABC system | ATP [cytosol] + Glycylphenylalanine [extracellular space] + H2O [cytosol] => ADP [cytosol] + Glycylphenylalanine [cytosol] + H+ [cytosol] + phosphate [cytosol] | several | - | (WM1_RS07630 or WM1_RS18810) or (WM1_RS18800 or WM1_RS07620) or (WM1_RS07625 or WM1_RS18815) or (WM1_RS18525 or WM1_RS15630 or WM1_RS18795 or WM1_RS04970 or WM1_RS07605 or WM1_RS07190 or WM1_RS18715 or WM1_RS11950) | -